# Glycerolipid metabolism - Lactococcus lactis subsp. lactis KLDS 4.0325
KEGG pathway lld00561
Organism: Lactococcus lactis subsp. lactis KLDS 4.0325 (Prokaryotes > Bacteria > Bacilli > Lactococcus)
Projected from a reference pathway through KEGG orthologs, so not all of it need apply to this organism.
Class: Metabolism > Lipid metabolism

Reactions:
  1-Acyl-sn-glycerol 3-phosphate => Phosphatidate. Phosphatidate + CoA <=> 1-Acyl-sn-glycerol 3-phosphate + Acyl-CoA (R02241, EC 2.3.1.51). Catalysed by 1-acyl-sn-glycerol-3-phosphate acyltransferase: P620_00670.
  Glycerol => sn-Glycerol 3-phosphate. ATP + Glycerol <=> ADP + sn-Glycerol 3-phosphate (R00847, EC 2.7.1.30). Catalysed by glycerol kinase: glpK (P620_07075).
  Acyl phosphate + sn-Glycerol 3-phosphate => 1-Acyl-sn-glycerol 3-phosphate. Acyl phosphate + sn-Glycerol 3-phosphate <=> 1-Acyl-sn-glycerol 3-phosphate + Orthophosphate (R12241, EC 2.3.1.275). Catalysed by acyl phosphate:glycerol-3-phosphate acyltransferase: P620_05615.
  1,2-Diacyl-sn-glycerol => Phosphatidate. ATP + 1,2-Diacyl-sn-glycerol <=> ADP + Phosphatidate (R02240, EC 2.7.1.107). Catalysed by diacylglycerol kinase (ATP): P620_02630.
  Diglucosyldiacylglycerol => Glycerophosphoglycoglycerolipid. Phosphatidylglycerol + Diglucosyldiacylglycerol <=> 1,2-Diacyl-sn-glycerol + Glycerophosphoglycoglycerolipid (R05081, EC 2.7.8.20). Catalysed by lipoteichoic acid synthase: P620_04395.
  1,2-Diacyl-sn-glycerol => 1,2-Diacyl-3-alpha-D-glucosyl-sn-glycerol. UDP-glucose + 1,2-Diacyl-sn-glycerol <=> UDP + 1,2-Diacyl-3-alpha-D-glucosyl-sn-glycerol (R10850, EC 2.4.1.337). Catalysed by 1,2-diacylglycerol 3-alpha-glucosyltransferase: P620_12575.
  1,2-Diacyl-3-alpha-D-glucosyl-sn-glycerol => alpha-Kojibiosyldiacylglycerol. UDP-glucose + 1,2-Diacyl-3-alpha-D-glucosyl-sn-glycerol <=> UDP + alpha-Kojibiosyldiacylglycerol (R05164, EC 2.4.1.208). Catalysed by 1,2-diacylglycerol-3-alpha-glucose alpha-1,2-glucosyltransferase: P620_12570.
  alpha-Kojibiosyldiacylglycerol => Glycerophosphoglycoglycerolipid. Phosphatidylglycerol + alpha-Kojibiosyldiacylglycerol <=> 1,2-Diacyl-sn-glycerol + Glycerophosphoglycoglycerolipid (R10849, EC 2.7.8.20). Catalysed by lipoteichoic acid synthase: P620_04395.
  Glycerone => Glycerone phosphate. Phosphoenolpyruvate + Glycerone <=> Pyruvate + Glycerone phosphate (R01012, EC 2.7.1.121). Catalysed by phosphoenolpyruvate---glycerone phosphotransferase subunit DhaK: P620_01555; phosphoenolpyruvate---glycerone phosphotransferase subunit DhaL: dhaL (P620_01560); phosphoenolpyruvate---glycerone phosphotransferase subunit DhaM: P620_01565.
  D-Glycerate => 2-Phospho-D-glycerate. D-Glycerate + ATP <=> 2-Phospho-D-glycerate + ADP (R08572, EC 2.7.1.165). Catalysed by glycerate 2-kinase: P620_04640.
  Acyl-[acyl-carrier protein] => Acyl phosphate. Acyl-[acyl-carrier protein] + Orthophosphate <=> Acyl phosphate + Acyl-carrier protein (R12240, EC 2.3.1.274). Catalysed by phosphate acyltransferase: P620_00280.
